Cardiolipin Biosynthesis CL(i-12:0/a-13:0/a-17:0/i-22:0)[rac] (SMP0542065)

Organism: Bos taurus
Category: Metabolite Pathway / Metabolic
Propagated by homology from SMP0356807

Description:
Cardiolipin (CL) is an important component of the inner mitochondrial membrane where it constitutes about 20% of the total lipid composition. It is essential for the optimal function of numerous enzymes that are involved in mitochondrial energy metabolism (Wikipedia). Cardiolipin biosynthesis occurs mainly in the mitochondria, but there also exists an alternative synthesis route for CDP-diacylglycerol that takes place in the endoplasmic reticulum. This second route may supplement this pathway. All membrane-localized enzymes are coloured dark green in the image. First, dihydroxyacetone phosphate (or glycerone phosphate) from glycolysis is used by the cytosolic enzyme glycerol-3-phosphate dehydrogenase [NAD(+)] to synthesize sn-glycerol 3-phosphate. Second, the mitochondrial outer membrane enzyme glycerol-3-phosphate acyltransferase esterifies an acyl-group to the sn-1 position of sn-glycerol 3-phosphate to form 1-acyl-sn-glycerol 3-phosphate (lysophosphatidic acid or LPA). Third, the enzyme 1-acyl-sn-glycerol-3-phosphate acyltransferase converts LPA into phosphatidic acid (PA or 1,2-diacyl-sn-glycerol 3-phosphate) by esterifying an acyl-group to the sn-2 position of the glycerol backbone. PA is then transferred to the inner mitochondrial membrane to continue cardiolipin synthesis. Fourth, magnesium-dependent phosphatidate cytidylyltransferase catalyzes the conversion of PA into CDP-diacylglycerol. Fifth, CDP-diacylglycerol--glycerol-3-phosphate 3-phosphatidyltransferase synthesizes phosphatidylglycerophosphate (PGP). Sixth, phosphatidylglycerophosphatase and protein-tyrosine phosphatase dephosphorylates PGP to form phosphatidylglycerol (PG). Last, cardiolipin synthase catalyzes the synthesis of cardiolipin by transferring a phosphatidyl group from a second CDP-diacylglycerol to PG. It requires a divalent metal cation cofactor.

Reactions among these elements:
1. Dihydroxyacetone phosphate + NADH => Glycerol 3-phosphate + NAD; catalysed by Glycerol-3-phosphate dehydrogenase [NAD(+)], cytoplasmic (GPD1)
2. Isododecanoyl-CoA + Glycerol 3-phosphate => Coenzyme A + LysoPA(i-12:0/0:0); catalysed by Glycerol-3-phosphate acyltransferase
3. LysoPA(i-12:0/0:0) + Anteisotridecanoyl-CoA => PA(i-12:0/a-13:0) + Coenzyme A; catalysed by 1-Acyl-sn-glycerol-3-phosphate acyltransferase epsilon
4. Cytidine triphosphate + PA(i-12:0/a-13:0) => Pyrophosphate + CDP-DG(i-12:0/a-13:0); catalysed by Phosphatidate cytidylyltransferase 2
5. CDP-DG(i-12:0/a-13:0) + Glycerol 3-phosphate => PGP(i-12:0/a-13:0) + Cytidine monophosphate; catalysed by CDP-diacylglycerol--glycerol-3-phosphate 3-phosphatidyltransferase, mitochondrial

Proteins:
Glycerol-3-phosphate dehydrogenase [NAD(+)], cytoplasmic (GPD1, Q5EA88); Glycerol-3-phosphate dehydrogenase [NAD(+)], cytoplasmic (GPD1, Q2HJE6); Phosphatidate cytidylyltransferase 2 (CDS2, A0JNC1); CDP-diacylglycerol--glycerol-3-phosphate 3-phosphatidyltransferase, mitochondrial (PGS1, Q2KJ28); Glycerol-3-phosphate acyltransferase; 1-Acyl-sn-glycerol-3-phosphate acyltransferase epsilon; Phosphatidylglycerophosphatase and protein-tyrosine phosphatase 1; Cardiolipin synthase

Genes in the diagram:
GPAM, AGPAT4, PTPMT1, CRLS1

Metabolites:
Anteisotridecanoyl-CoA; CDP-DG(a-17:0/i-22:0); CDP-DG(i-12:0/a-13:0); Coenzyme A; Cytidine monophosphate; Cytidine triphosphate; Dihydroxyacetone phosphate; Glycerol 3-phosphate; Hydrogen Ion; Isododecanoyl-CoA; LysoPA(i-12:0/0:0); NAD; NADH; PA(i-12:0/a-13:0); PG(16:0/16:0); PGP(i-12:0/a-13:0); Phosphate; Pyrophosphate; Water

References:
PMID 16305752, PMID 16276094, PMID 19393038